Tetracycline biosynthesis in Arthrobacter sp. (strain FB24)
Subsystem of Path2Models BMID000000141785, a genome-scale metabolic model of Arthrobacter sp. (strain FB24). It holds 1 reaction and 4 genes.
The model assigns no subsystems; reactions are grouped by the KEGG pathway of their KEGG reaction, so a group may be only a fragment of its pathway. Arrows are two-way because the pipeline did not curate directions.

1. Acetyl-CoA:carbon-dioxide ligase (ADP-forming) (MNXR358_i), EC 6.4.1.2
   H(+) + malonyl-CoA(5-) + ADP + phosphate <=> acetyl-CoA(4-) + ATP + bicarbonate  (intracellular)
   Genes: Arth_2012 or Arth_0096 or Arth_1271 or Arth_1386

Genes: Arth_2012, Arth_0096, Arth_1271, Arth_1386